One subsystem of KBase model GCF_000190435.1, a genome-scale metabolic model of Sphaerochaeta globosa str. Buddy: 3 reactions and 2 genes.
The model file names no subsystems; reactions are grouped by the subsystem or pathway that their identifiers have in BiGG, VMH, KEGG or MetaCyc, so a group may be only a fragment of its pathway.

reaction | equation | compartment | EC | gene rule | PMID
galactarate hydro-lyase (5-dehydro-4-deoxy-D-glucarate-forming) | D-Mucic acid → H2O + 5-Dehydro-4-deoxy-D-glucarate | cytosol | 4.2.1.42 | SPIBUDDY_RS00945 | -
D-glucarate hydro-lyase | D-Glucarate → H2O + 2-Dehydro-3-deoxy-D-glucarate | cytosol | 4.2.1.40 | SPIBUDDY_RS00920 | -
D-Glucarate hydro-lyase | D-Glucarate → H2O + 5-Dehydro-4-deoxy-D-glucarate | cytosol | 4.2.1.40 | SPIBUDDY_RS00920 | -

Subsystem: Ascorbate and aldarate metabolism